283166.5 (emmamglass/PATHGENN): One carbon pool by folate
Organism: Bartonella henselae str. Houston-1
15 reactions and 13 genes.
The model file names no subsystems; reactions are grouped by the subsystem or pathway that their identifiers have in BiGG, VMH, KEGG or MetaCyc, so a group may be only a fragment of its pathway.
The model names genes by KEGG entries, such as mmas:MYMAC_006077. These are probably homologs, not this organism's own genes.

reaction | equation | compartment | EC | gene rule | PMID
rxn24149_c: RXN-6321 | 5-Formyltetrahydrofolate + H+ -> 5-10-Methenyltetrahydrofolate + H2O | cytosol | 2.1.2.10 | mmas:MYMAC_006077 or bhe:BH12840 | -
rxn35246_c: Methenyltetrahydrofolate Cyclohydrolase | H+ + 10-Formyltetrahydrofolate <-> H2O + 5-10-Methenyltetrahydrofolate | cytosol | 3.5.4.9 | bhe:BH03940 | -
rxn32777_c: Methylenetetrahydrofolate Dehydrogenase (Nadp+) | NADPH + 5-10-Methenyltetrahydrofolate <-> NADP + 5-10-Methylenetetrahydrofolate | cytosol | 1.5.1.5 | bhe:BH03940 | -
rxn35346_c: 5-Methyltetrahydrofolate:Nad+ Oxidoreductase | NADH + H+ + 5-10-Methylenetetrahydrofolate <-> NAD + 5-Methyltetrahydrofolate | cytosol | 1.5.1.20 | bbar:RHAL1_02630 | -
rxn31870_c: 5,10-methylenetetrahydrofolate reductase (FADH)-(NADP) | NADPH + H+ + 5-10-Methylenetetrahydrofolate <-> NADP + 5-Methyltetrahydrofolate | cytosol | 1.5.1.20 | bbar:RHAL1_02630 | -
rxn35343_c: N2-Formyl-N1-(5-phospho-D-ribosyl)glycinamide formyltransferase | 2 H+ + Tetrahydrofolate + N-Formyl-GAR <-> GAR + H2O + 5-10-Methenyltetrahydrofolate | cytosol | 2.1.2.2 | bhe:BH09570 | -
rxn32228_c: 5-Formyltetrahydrofolate Cyclo-Ligase | ATP + 5-Formyltetrahydrofolate -> ADP + Phosphate + 5-10-Methenyltetrahydrofolate | cytosol | 6.3.3.2 | bhe:BH14400 | -
rxn30128_c: 10-Formyltetrahydrofolate:L-methionyl-tRNA N-formyltransferase | 10-Formyltetrahydrofolate + L-Methionyl-tRNA <-> Tetrahydrofolate + N-Formylmethionyl-tRNA + H+ | cytosol | 2.1.2.9 | bhe:BH00750 or tmr:Tmar_0918 | -
rxn31923_c: Formate--Tetrahydrofolate Ligase | ATP + Formate + Tetrahydrofolate <-> ADP + Phosphate + 10-Formyltetrahydrofolate | cytosol | 6.3.4.3 | bvn:BVwin_01210 or bals:HWV54_04560 or btr:BT_0147 or bez:NCTC12898_00017 | -
rxn12649_c: 5,6,7,8-Tetrahydrofolate:Nadp+ Oxidoreductase | Folate + 2 NADPH + 2 H+ <-> 2 NADP + Tetrahydrofolate | cytosol | 1.5.1.3 | bhe:BH10970 | -
rxn30104_c: 5,6,7,8-tetrahydrofolate:NADP+ oxidoreductase | NADP + Tetrahydrofolate <-> NADPH + H+ + Dihydrofolate | cytosol | 1.5.1.3 | bhe:BH10970 | -
rxn01601_c: Dihydrofolate:NAD+ oxidoreductase | NAD + Dihydrofolate <-> NADH + H+ + Folate | cytosol | 1.5.1.3 | bhe:BH10970 | -
rxn14120_c: 5,6,7,8-Tetrahydrofolate:NAD+ oxidoreductase | 2 NAD + Tetrahydrofolate <-> 2 NADH + 2 H+ + Folate | cytosol | 1.5.1.3 | bhe:BH10970 | -
rxn01602_c: Dihydrofolate:NADP+ oxidoreductase | NADP + Dihydrofolate <-> NADPH + H+ + Folate | cytosol | 1.5.1.3 | bhe:BH10970 | -
rxn32434_c: 5,6,7,8-Tetrahydrofolate:NAD+ oxidoreductase | NADH + H+ + Dihydrofolate <-> NAD + Tetrahydrofolate | cytosol | 1.5.1.3 | bhe:BH10970 | -